Cardiolipin Biosynthesis CL(10:0/i-12:0/14:0/a-25:0) (SMP0602423)

Organism: Rattus norvegicus
Category: Metabolite Pathway / Metabolic
Propagated by homology from SMP0180176

Description
Cardiolipin (CL) is an important component of the inner mitochondrial membrane where it constitutes about 20% of the total lipid composition. It is essential for the optimal function of numerous enzymes that are involved in mitochondrial energy metabolism (Wikipedia). Cardiolipin biosynthesis occurs mainly in the mitochondria, but there also exists an alternative synthesis route for CDP-diacylglycerol that takes place in the endoplasmic reticulum. This second route may supplement this pathway. All membrane-localized enzymes are coloured dark green in the image. First, dihydroxyacetone phosphate (or glycerone phosphate) from glycolysis is used by the cytosolic enzyme glycerol-3-phosphate dehydrogenase [NAD(+)] to synthesize sn-glycerol 3-phosphate. Second, the mitochondrial outer membrane enzyme glycerol-3-phosphate acyltransferase esterifies an acyl-group to the sn-1 position of sn-glycerol 3-phosphate to form 1-acyl-sn-glycerol 3-phosphate (lysophosphatidic acid or LPA). Third, the enzyme 1-acyl-sn-glycerol-3-phosphate acyltransferase converts LPA into phosphatidic acid (PA or 1,2-diacyl-sn-glycerol 3-phosphate) by esterifying an acyl-group to the sn-2 position of the glycerol backbone. PA is then transferred to the inner mitochondrial membrane to continue cardiolipin synthesis. Fourth, magnesium-dependent phosphatidate cytidylyltransferase catalyzes the conversion of PA into CDP-diacylglycerol. Fifth, CDP-diacylglycerol--glycerol-3-phosphate 3-phosphatidyltransferase synthesizes phosphatidylglycerophosphate (PGP). Sixth, phosphatidylglycerophosphatase and protein-tyrosine phosphatase dephosphorylates PGP to form phosphatidylglycerol (PG). Last, cardiolipin synthase catalyzes the synthesis of cardiolipin by transferring a phosphatidyl group from a second CDP-diacylglycerol to PG. It requires a divalent metal cation cofactor.

References
PMID 15057822, PMID 22673903, PMID 15489334, PMID 15632090